Lactobacillus jensenii IM3 (Tjmoutinho/Lactobacillus): alpha-Linolenic acid metabolism
Organism: Lactobacillus jensenii IM3
3 reactions and 1 gene.
The model file names no subsystems; reactions are grouped by the subsystem or pathway that their identifiers have in BiGG, VMH, KEGG or MetaCyc, so a group may be only a fragment of its pathway.

1. rxn07680, EC 1.1.1.211, 1.1.1.35
   NAD + 3-Hydroxy-OPC8-CoA <=> NADH + H+ + 3-Oxo-OPC8-CoA  (cytosol)
   Genes: 1434657_._3_._peg_._1388

2. rxn07688, EC 1.1.1.211, 1.1.1.35
   NAD + 3-Hydroxy-OPC4-CoA <=> NADH + H+ + 3-Oxo-OPC4-CoA  (cytosol)
   Genes: 1434657_._3_._peg_._1388

3. rxn07684, EC 1.1.1.211, 1.1.1.35
   NAD + 3-Hydroxy-OPC6-CoA <=> NADH + H+ + 3-Oxo-OPC6-CoA  (cytosol)
   Genes: 1434657_._3_._peg_._1388